One subsystem of Path2Models BMID000000140412, a genome-scale metabolic model of Escherichia coli O7:K1 (strain IAI39 / ExPEC): 31 reactions and 89 genes.
The model assigns no subsystems; reactions are grouped by the KEGG pathway of their KEGG reaction, so a group may be only a fragment of its pathway. Arrows are two-way because the pipeline did not curate directions.

- D-fructofuranose 1,6-bisphosphate(4-) ⇌ D-glyceraldehyde 3-phosphate + glycerone phosphate in the intracellular. D-fructose-1,6-bisphosphate D-glyceraldehyde-3-phosphate-lyase (glycerone-phosphate-forming) (EC 4.1.2.13), encoded by ECIAI39_0920 or ECIAI39_3339 or ECIAI39_4180 or ECIAI39_4181 or MetaCyc_GJ8I_1336_MONOMER or MetaCyc_GJ8I_1849_MONOMER or MetaCyc_GJ8I_2464_MONOMER or MetaCyc_GJ8I_3234_MONOMER or MetaCyc_GJ8I_4117_MONOMER or MetaCyc_GJ8I_957_MONOMER or MetaCyc_GJ8I_3469_MONOMER. KEGG R01068, R01070.
- H(+) + ADP + glycerone phosphate ⇌ ATP + glycerone in the intracellular. ATP:glycerone phosphotransferase (EC 2.7.1.29), encoded by ECIAI39_1535 or ECIAI39_1536 or MetaCyc_GJ8I_1595_MONOMER or MetaCyc_GJ8I_1596_MONOMER or MetaCyc_GJ8I_1597_MONOMER. KEGG R01011.
- H(+) + D-fructofuranose 1,6-bisphosphate(4-) + ADP ⇌ ATP + beta-D-fructofuranose 6-phosphate(2-) in the intracellular. ATP:D-fructose-6-phosphate 1-phosphotransferase (EC 2.7.1.11), encoded by ECIAI39_1331 or ECIAI39_3080 or ECIAI39_3071 or ECIAI39_4704 or MetaCyc_GJ8I_1387_MONOMER or MetaCyc_GJ8I_3196_MONOMER. KEGG R00756, R04779.
- H2O + D-fructofuranose 1,6-bisphosphate(4-) ⇌ beta-D-fructofuranose 6-phosphate(2-) + phosphate in the intracellular. D-Fructose-1,6-bisphosphate 1-phosphohydrolase (EC 3.1.3.11), encoded by ECIAI39_3071 or ECIAI39_4704 or ECIAI39_1331 or ECIAI39_3080 or MetaCyc_GJ8I_3187_MONOMER or MetaCyc_GJ8I_4862_MONOMER. KEGG R00762, R04780.
- 2-oxoglutarate + O-phospho-L-serine ⇌ 3-phospho-hydroxypyruvate + L-glutamate in the intracellular. 3-Phosphoserine:2-oxoglutarate aminotransferase (EC 2.6.1.52), encoded by ECIAI39_2241 or MetaCyc_GJ8I_2314_MONOMER. KEGG R04173.
- H(+) + NADH(2-) + 3-phospho-hydroxypyruvate ⇌ 3-phospho-D-glycerate + NAD(+) in the intracellular. 3-Phospho-D-glycerate:NAD+ 2-oxidoreductase (EC 1.1.1.95), encoded by ECIAI39_3328 or MetaCyc_GJ8I_3458_MONOMER. KEGG R01513.
- 3-phospho-D-glycerate ⇌ 2-phospho-D-glycerate in the intracellular. 2-Phospho-D-glycerate 2,3-phosphomutase (EC 5.4.2.1, 5.4.2.4), encoded by ECIAI39_0723 or ECIAI39_4133 or ECIAI39_4928 or MetaCyc_GJ8I_5091_MONOMER or MetaCyc_GJ8I_755_MONOMER or MetaCyc_GJ8I_4280_MONOMER. KEGG R01518.
- H2O + phosphoenolpyruvate ⇌ 2-phospho-D-glycerate in the intracellular. 2-phospho-D-glycerate hydro-lyase (phosphoenolpyruvate-forming) (EC 4.2.1.11), encoded by ECIAI39_3198 or MetaCyc_GJ8I_1537_MONOMER or MetaCyc_GJ8I_3320_MONOMER. KEGG R00658.
- H(+) + 2-phospho-D-glycerate + ADP ⇌ D-glycerate + ATP in the intracellular. ATP:(R)-glycerate 2-phosphotransferase (EC 2.7.1.165, 2.7.1.31), encoded by MetaCyc_GJ8I_3761_MONOMER. KEGG R08572.
- H(+) + NADH(2-) + 3-hydroxypyruvate ⇌ D-glycerate + NAD(+) in the intracellular. D-Glycerate:NAD+ 2-oxidoreductase (EC 1.1.1.26, 1.1.1.29, 1.1.1.79, 1.1.1.81), encoded by ECIAI39_2130. KEGG R01388.
- H(+) + NADH(2-) + oxaloacetate ⇌ NAD(+) + (S)-malate in the intracellular. (S)-malate:NAD+ oxidoreductase (EC 1.1.1.299, 1.1.1.37, 1.1.1.38), encoded by ECIAI39_3727 or MetaCyc_GJ8I_3869_MONOMER. KEGG R00342.
- CoA + ATP + (S)-malate ⇌ (S)-malyl-CoA + ADP + phosphate in the intracellular. (S)-Malate:CoA ligase (ADP-forming) (EC 6.2.1.9), encoded by MetaCyc_GJ8I_710_MONOMER. KEGG R01256.
- acetyl-CoA(4-) + glyoxylate ⇌ (S)-malyl-CoA in the intracellular. (3S)-3-carboxy-3-hydroxypropanoyl-CoA glyoxylate-lyase (acetyl-CoA-forming) (EC 4.1.3.24), no gene assigned. KEGG R00473.
- formate + NAD(+) ⇌ NADH(2-) + CO(2) in the intracellular. Formate:NAD+ oxidoreductase (EC 1.2.1.2), encoded by ECIAI39_1736 or ECIAI39_1738 or ECIAI39_1739 or ECIAI39_3104 or ECIAI39_3106 or ECIAI39_3107 or ECIAI39_4501 or MetaCyc_GJ8I_1807_MONOMER or MetaCyc_GJ8I_3220_MONOMER or MetaCyc_GJ8I_4665_MONOMER. KEGG R00519.
- H(+) + oxaloacetate + phosphate ⇌ CO(2) + H2O + phosphoenolpyruvate in the intracellular. phosphate:oxaloacetate carboxy-lyase (adding phosphate;phosphoenolpyruvate-forming) (EC 4.1.1.31), encoded by ECIAI39_3033 or ECIAI39_3881. KEGG R00345.
- H(+) + CO(2) + reduced ferredoxin + acetyl-CoA(4-) ⇌ CoA + oxidized ferredoxin + pyruvate in the intracellular. pyruvate:ferredoxin 2-oxidoreductase (CoA-acetylating) (EC 1.2.7.-, 1.2.7.1), encoded by ECIAI39_0114 or ECIAI39_0115 or ECIAI39_0116 or ECIAI39_0800 or ECIAI39_2245 or ECIAI39_3038 or ECIAI39_3615 or ECIAI39_4211 or ECIAI39_1698. KEGG R01196.
- H2O + pyruvate + ATP ⇌ 2 H(+) + AMP + phosphoenolpyruvate + phosphate in the intracellular. ATP:pyruvate,water phosphotransferase (EC 2.7.9.2), encoded by ECIAI39_1351 or ECIAI39_1195 or ECIAI39_1382 or MetaCyc_GJ8I_1408_MONOMER. KEGG R00199.
- formate + NADP(+) ⇌ CO(2) + NADPH in the intracellular. formate:NADP+ oxidoreductase (EC 1.2.1.2, 1.2.1.43), encoded by ECIAI39_1736 or ECIAI39_1738 or ECIAI39_1739 or ECIAI39_3104 or ECIAI39_3106 or ECIAI39_3107 or ECIAI39_4501. KEGG R00134.
- H(+) + NADH(2-) + S-formylglutathionate(1-) ⇌ S-(hydroxymethyl)glutathione(1-) + NAD(+) in the intracellular. S-(hydroxymethyl)glutathione dehydrogenase (EC 1.-.-.-, 1.1.1.284), encoded by ECIAI39_0322. KEGG R06983.
- formaldehyde + glutathione ⇌ S-(hydroxymethyl)glutathione(1-) in the intracellular. S-(hydroxymethyl)glutathione synthase (EC 4.4.1.22), no gene assigned. KEGG R06982.
- H(+) + NADH(2-) + formaldehyde ⇌ methanol + NAD(+) in the intracellular. methanol:NAD+ oxidoreductase (EC 1.1.1.244), encoded by ECIAI39_1322 or ECIAI39_3046. KEGG R00605.
- hydrogen peroxide + formaldehyde ⇌ methanol + dioxygen in the intracellular. Methanol:oxygen oxidereductase (EC 1.1.3.13), encoded by ECIAI39_1322 or ECIAI39_3046. KEGG R00608.
- 2 H(+) + 2 ferrocytochrome c + formaldehyde ⇌ methanol + 2 ferricytochrome c in the intracellular. methanol:ferricytochrome-c oxidoreductase (EC 1.1.2.7), encoded by ECIAI39_1322 or ECIAI39_3046. KEGG R01146.
- H2O + O-phospho-L-serine ⇌ L-serine + phosphate in the intracellular. O-phospho-L-serine phosphohydrolase (EC 3.1.3.2, 3.1.3.26, 3.1.3.3, 3.1.3.8), encoded by ECIAI39_4920 or MetaCyc_GJ8I_5083_MONOMER. KEGG R00582.
- (6R)-5,10-methylenetetrahydrofolate + H2O + glycine ⇌ L-serine + (6S)-5,6,7,8-tetrahydrofolate in the intracellular. 5,10-Methylenetetrahydrofolate:glycine hydroxymethyltransferase (EC 2.1.2.1), encoded by ECIAI39_2754 or ECIAI39_3320 or MetaCyc_GJ8I_2840_MONOMER. KEGG R00945.
- H2O + glycine + 5,10-methylenetetrahydromethanopterin(3-) ⇌ L-serine + 5,6,7,8-tetrahydromethanopterin(3-) in the intracellular. 5,10-methylenetetrahydromethanopterin:glycine hydroxymethyltransferase (EC 2.1.2.-, 2.1.2.1), encoded by ECIAI39_2754. KEGG R09099.
- L-serine + glyoxylate ⇌ glycine + 3-hydroxypyruvate in the intracellular. L-Serine:glyoxylate aminotransferase (EC 2.6.1.45), encoded by ECIAI39_2754. KEGG R00588.
- CoA + acetyl phosphate(2-) ⇌ acetyl-CoA(4-) + phosphate in the intracellular. acetyl-CoA:phosphate acetyltransferase (EC 2.3.1.8), encoded by ECIAI39_2444 or ECIAI39_2595 or MetaCyc_GJ8I_2677_MONOMER or MetaCyc_GJ8I_2519_MONOMER. KEGG R00230.
- diphosphate(3-) + AMP + acetyl-CoA(4-) ⇌ CoA + acetate + ATP in the intracellular. Acetate:CoA ligase (AMP-forming) (EC 6.2.1.1), encoded by ECIAI39_4491 or MetaCyc_GJ8I_4655_MONOMER. KEGG R00235.
- acetyl phosphate(2-) + ADP ⇌ acetate + ATP in the intracellular. ATP:acetate phosphotransferase (EC 2.7.2.1, 2.7.2.15), encoded by ECIAI39_2443 or MetaCyc_GJ8I_1254_MONOMER or MetaCyc_GJ8I_2518_MONOMER or MetaCyc_GJ8I_3753_MONOMER. KEGG R00315.
- H2O + S-formylglutathionate(1-) ⇌ H(+) + formate + glutathione in the intracellular. S-Formylglutathione hydrolase (EC 3.1.2.12), encoded by ECIAI39_0323 or ECIAI39_2293 or MetaCyc_GJ8I_333_MONOMER or MetaCyc_GJ8I_2366_MONOMER. KEGG R00527.

Genes: ECIAI39_0920, ECIAI39_3339, ECIAI39_4180, ECIAI39_4181, MetaCyc_GJ8I_1336_MONOMER, MetaCyc_GJ8I_1849_MONOMER, MetaCyc_GJ8I_2464_MONOMER, MetaCyc_GJ8I_3234_MONOMER, MetaCyc_GJ8I_4117_MONOMER, MetaCyc_GJ8I_957_MONOMER, MetaCyc_GJ8I_3469_MONOMER, ECIAI39_3198, MetaCyc_GJ8I_1537_MONOMER, MetaCyc_GJ8I_3320_MONOMER, ECIAI39_0723, ECIAI39_4133, ECIAI39_4928, MetaCyc_GJ8I_5091_MONOMER, MetaCyc_GJ8I_755_MONOMER, MetaCyc_GJ8I_4280_MONOMER, ECIAI39_1331, ECIAI39_3080, ECIAI39_3071, ECIAI39_4704, MetaCyc_GJ8I_1387_MONOMER, MetaCyc_GJ8I_3196_MONOMER, MetaCyc_GJ8I_3187_MONOMER, MetaCyc_GJ8I_4862_MONOMER, ECIAI39_4491, MetaCyc_GJ8I_4655_MONOMER, ECIAI39_3727, MetaCyc_GJ8I_3869_MONOMER, ECIAI39_3328, MetaCyc_GJ8I_3458_MONOMER, ECIAI39_2241, MetaCyc_GJ8I_2314_MONOMER, ECIAI39_4920, MetaCyc_GJ8I_5083_MONOMER, ECIAI39_2754, ECIAI39_3320, MetaCyc_GJ8I_2840_MONOMER, ECIAI39_2130, ECIAI39_2444, ECIAI39_2595, MetaCyc_GJ8I_2677_MONOMER, MetaCyc_GJ8I_2519_MONOMER, ECIAI39_2443, MetaCyc_GJ8I_1254_MONOMER, MetaCyc_GJ8I_2518_MONOMER, MetaCyc_GJ8I_3753_MONOMER, ECIAI39_1535, ECIAI39_1536, MetaCyc_GJ8I_1595_MONOMER, MetaCyc_GJ8I_1596_MONOMER, MetaCyc_GJ8I_1597_MONOMER, ECIAI39_3033, ECIAI39_3881, ECIAI39_1351, ECIAI39_1195, ECIAI39_1382, MetaCyc_GJ8I_1408_MONOMER, ECIAI39_1736, ECIAI39_1738, ECIAI39_1739, ECIAI39_3104, ECIAI39_3106, ECIAI39_3107, ECIAI39_4501, MetaCyc_GJ8I_1807_MONOMER, MetaCyc_GJ8I_3220_MONOMER, MetaCyc_GJ8I_4665_MONOMER, ECIAI39_0323, ECIAI39_2293, MetaCyc_GJ8I_333_MONOMER, MetaCyc_GJ8I_2366_MONOMER, ECIAI39_0322, ECIAI39_1322, ECIAI39_3046, ECIAI39_0114, ECIAI39_0115, ECIAI39_0116, ECIAI39_0800, ECIAI39_2245, ECIAI39_3038, ECIAI39_3615, ECIAI39_4211, ECIAI39_1698, MetaCyc_GJ8I_710_MONOMER, MetaCyc_GJ8I_3761_MONOMER

Subsystem: Methane metabolism